One subsystem of imm904_new (hongzhonglu/Unified_Yeast_GEMs_Database), a genome-scale metabolic model of Saccharomyces cerevisiae S288C: 7 reactions and 6 genes.
The model file names no subsystems; reactions are grouped by the subsystem or pathway that their identifiers have in BiGG, VMH, KEGG or MetaCyc, so a group may be only a fragment of its pathway.

1. glycine hydroxymethyltransferase reversible mitochondrial, EC 2.1.2.1
   L Serine + 5 6 7 8 Tetrahydrofolate ⇌ Glycine + H2O + 5 10 Methylenetetrahydrofolate  (mitochondria)
   Genes: SHM1

2. 5 aminolevulinate synthase, EC 2.3.1.37
   Glycine + H + Succinyl CoA → 5 Amino 4 oxopentanoate + CO2 + CoA  (mitochondria)
   Genes: HEM1

3. glycine cleavage complex lipoamide mitochondrial, EC 1.4.4.2
   Glycine + H + Lipoamide ⇌ S aminomethyldihydrolipoamide + CO2  (mitochondria)
   Genes: GCV1 and GCV2 and GCV3 and LPD1

4. glycine cleavage system lipoamide irreversible mitochondrial, EC 2.1.2.10
   S aminomethyldihydrolipoamide + 5 6 7 8 Tetrahydrofolate → Dihydrolipoamide + 5 10 Methylenetetrahydrofolate + Ammonium  (mitochondria)
   Genes: GCV1 and GCV2 and GCV3 and LPD1

5. glycine cleavage complex lipoylprotein mitochondrial, EC 1.4.4.2
   Glycine + H + Lipoylprotein ⇌ S Aminomethyldihydrolipoylprotein + CO2  (mitochondria)
   Genes: GCV1 and GCV2 and GCV3 and LPD1

6. glycine cleavage complex lipoylprotein irreversible mitochondrial, EC 2.1.2.10
   S Aminomethyldihydrolipoylprotein + 5 6 7 8 Tetrahydrofolate → Dihydrolipolprotein + 5 10 Methylenetetrahydrofolate + Ammonium  (mitochondria)
   Genes: GCV1 and GCV2 and GCV3 and LPD1

7. glycine cleavage complex lipoylprotein mitochondrial, EC 1.8.1.4
   Dihydrolipolprotein + NAD+ ⇌ H + Lipoylprotein + Nicotinamide adenine dinucleotide reduced  (mitochondria)
   Genes: GCV1 and GCV2 and GCV3 and LPD1

Subsystem: Glycine, serine and threonine metabolism